SRR9222338.asm1 (Gibbons-Lab/2021_microbiome_course_data): Aromatic Compounds Degradation, B Ketoadipate pathway
Organism: an organism or community that the file does not name
7 reactions and 4 genes.
The model file names no subsystems; reactions are grouped by the subsystem or pathway that their identifiers have in BiGG, VMH, KEGG or MetaCyc, so a group may be only a fragment of its pathway.

1. Benzoate 1,2-dioxygenase, EC 1.14.12.10
   Benzoate + H+ + NADH + O2 => Cis-1,2-Dihydroxycyclohexa-3,5-diene-1-carboxylate + NAD+  (cytosol)
   Genes: k79_2109_12
   Rhea 12633, 12634; KEGG R05621; MetaNetX MNXR96359

2. 1,2-dihydrodihydroxybenzoate dehydrogenase, EC 1.3.1.25
   Cis-1,2-Dihydroxycyclohexa-3,5-diene-1-carboxylate + NAD+ => Catechol + CO2 + NADH  (cytosol)
   Genes: k79_3267_4
   Rhea 11560, 11561; KEGG R00813; MetaNetX MNXR96366

3. Dehydroshikimate dehydratase, EC 4.2.1.118
   3-Dehydroshikimate => 3,4-Dihydroxybenzoate + H2O  (cytosol)
   Rhea 24848, 24849; KEGG R01627; MetaNetX MNXR97453

4. Protocatechuate 3 4 dioxygenase, EC 1.13.11.3
   3,4-Dihydroxybenzoate + O2 => Cis,cis-Butadiene-1,2,4-tricarboxylate + 2 H+  (cytosol)
   Rhea 10084, 10085; KEGG R01631; MetaNetX MNXR102399

5. 3 carboxy cis cis muconate cycloisomerase, EC 5.5.1.2
   Cis,cis-Butadiene-1,2,4-tricarboxylate + H+ => 4-Carboxymuconolactone  (cytosol)
   Rhea 23656, 23657; KEGG R03307; MetaNetX MNXR101765

6. 3-oxoadipate enol-lactone hydrolase, EC 3.1.1.24
   5-Oxo-4,5-dihydrofuran-2-acetate + H2O => 3-Oxoadipate + H+  (cytosol)
   Rhea 10184, 10185; KEGG R02991; MetaNetX MNXR102247

7. 3-oxoadipate CoA-transferase, EC 2.8.3.6
   3-Oxoadipate + Succinyl-CoA => 3-Oxoadipyl-CoA + Succinate  (cytosol)
   Genes: k79_3465_100 and k79_3465_109
   Rhea 12048, 12049; KEGG R02990; MetaNetX MNXR94940